GCA_023347275.1 (dienerlab/2026_strain_course): guanosine ribonucleotides de novo biosynthesis
Organism: an organism or community that the file does not name
17 reactions and 2 genes.

- ATP + 2'-Deoxy-5-hydroxymethylcytidine-5'-diphosphate <-> ADP + 2'-Deoxy-5-hydroxymethylcytidine-5'-triphosphate in the cytosol. ATP:2'-deoxy-5-hydroxymethylcytidine-5'-diphosphate phosphotransferase (EC 2.7.4.6), no gene assigned.
- ATP + UDP <-> ADP + UTP in the cytosol. ATP:UDP phosphotransferase (EC 2.7.4.6), no gene assigned.
- ATP + GDP <-> ADP + GTP in the cytosol. ATP:GDP phosphotransferase (EC 2.7.4.6), no gene assigned.
- ATP + NDP <-> ADP + NTP in the cytosol. ATP:nucleoside-diphosphate phosphotransferase (EC 2.7.4.6), no gene assigned.
- ATP + CDP <-> ADP + CTP in the cytosol. ATP:CDP phosphotransferase (EC 2.7.4.6), no gene assigned.
- ATP + IDP <-> ADP + ITP in the cytosol. ATP:IDP phosphotransferase (EC 2.7.4.6), no gene assigned.
- H2O + NAD + IMP <-> H+ + NADH + XMP in the cytosol. IMP:NAD+ oxidoreductase (EC 1.1.1.205), encoded by CP094468_1_1166.
- ATP + NH3 + XMP -> PPi + 3 H+ + AMP + GMP in the cytosol. Xanthosine-5'-phosphate:ammonia ligase (AMP-forming) (EC 6.3.5.2), encoded by CP094468_1_1863.
- H2O + ATP + L-Glutamine + XMP -> PPi + 3 H+ + L-Glutamate + AMP + GMP in the cytosol. Xanthosine-5'-phosphate:L-glutamine amido-ligase (AMP-forming) (EC 6.3.5.2), encoded by CP094468_1_1863.
- ATP + dADP <-> ADP + dATP in the cytosol. ATP:dADP phosphotransferase (EC 2.7.4.6), no gene assigned.
- ATP + dGDP <-> ADP + dGTP in the cytosol. ATP:dGDP phosphotransferase (EC 2.7.4.6), no gene assigned.
- ATP + dTDP <-> ADP + TTP in the cytosol. ATP:dTDP phosphotransferase (EC 2.7.4.6), no gene assigned.
- ATP + dCDP <-> ADP + dCTP in the cytosol. ATP:dCDP phosphotransferase (EC 2.7.4.6), no gene assigned.
- ATP + dUDP <-> ADP + dUTP in the cytosol. ATP:dUDP phosphotransferase (EC 2.7.4.6), no gene assigned.
- ATP + dIDP <-> ADP + dITP in the cytosol. ATP:dIDP phosphotransferase (EC 2.7.4.6), no gene assigned.
- H2O + NAD + 6-Thioinosine 5'-monophosphate <-> H+ + NADH + 6-Thioxanthine 5'-monophosphate in the cytosol. 6-thioinosine 5'-monophosphate:NAD+ oxidoreductase (EC 1.1.1.205), encoded by CP094468_1_1166.
- H2O + ATP + L-Glutamine + 6-Thioxanthine 5'-monophosphate -> PPi + 3 H+ + L-Glutamate + AMP + 6-Thioguanosine monophosphate in the cytosol. 6-thioxanthine 5'-monophosphate:L-glutamine amido-ligase (AMP-forming) (EC 6.3.5.2), encoded by CP094468_1_1863.

Genes: CP094468_1_1166, CP094468_1_1863